AGORA2 Lactobacillus acidipiscis DSM 15836: Transport, extracellular
Organism: Lactobacillus acidipiscis DSM 15836
137 reactions and 105 genes.
Reactions are grouped by the subsystem they have in other AGORA2 strains.

1. 1,2 diacylglycerol transport (extracellular to cytoplasm, n-C18:0) (12DGR180ti)
   1,2-Diacyl-sn-glycerol (dioctadecanoyl, n-C18:0) [extracellular] => 1,2-Diacyl-sn-glycerol (dioctadecanoyl, n-C18:0) [cytoplasm]

2. meso-2,6-Diaminoheptanedioate transport via proton symport, reversible (26DAPt2r)
   meso-2,6-Diaminoheptanedioate [extracellular] + H+ [extracellular] <=> meso-2,6-Diaminoheptanedioate [cytoplasm] + H+ [cytoplasm]

3. 4-Hydroxybenzoate transport via proton symport (4HBZt2)
   4-hydroxybenzoate [extracellular] + H+ [extracellular] <=> 4-hydroxybenzoate [cytoplasm] + H+ [cytoplasm]

4. Acetaldehyde Reversible Transport (ACALDt)
   Acetaldehyde [extracellular] <=> Acetaldehyde [cytoplasm]

5. N-Acetyl-D-glucosamine transport via PEP:Pyr PTS (ACGApts), EC 2.7.1.69
   N-acetyl-D-glucosamine [extracellular] + Phosphoenolpyruvate [cytoplasm] => N-acetyl-D-glucosamine 6-phosphate(2-) [cytoplasm] + Pyruvate [cytoplasm]
   Genes: unknown genes and FC65_RS08340

6. acetate transporter (ACtr)
   Acetate [extracellular] <=> Acetate [cytoplasm]

7. 2-oxoglutarate reversible transport via symport (AKGt2r)
   2-Oxoglutarate [extracellular] + H+ [extracellular] <=> 2-Oxoglutarate [cytoplasm] + H+ [cytoplasm]
   Genes: FC65_RS01020

8. L-alanyl-L-aspartate transport via ABC system (ALAASPabc)
   L-alanyl-L-aspartate [extracellular] + ATP [cytoplasm] + H2O [cytoplasm] => ADP [cytoplasm] + L-alanyl-L-aspartate [cytoplasm] + H+ [cytoplasm] + phosphate [cytoplasm]
   Genes: FC65_RS01410 or FC65_RS01420 or FC65_RS07375 or FC65_RS07370 or FC65_RS01405 or FC65_RS07385 or FC65_RS01965 or FC65_RS08620 or FC65_RS05405 or FC65_RS01425

9. L-alanyl-L-glutamine transport via ABC system (ALAGLNabc)
   L-alanyl-L-glutamine [extracellular] + ATP [cytoplasm] + H2O [cytoplasm] => ADP [cytoplasm] + L-alanyl-L-glutamine [cytoplasm] + H+ [cytoplasm] + phosphate [cytoplasm]
   Genes: FC65_RS01410 or FC65_RS01420 or FC65_RS07375 or FC65_RS07370 or FC65_RS01405 or FC65_RS01425 or FC65_RS05405 or FC65_RS07385 or FC65_RS01965 or FC65_RS08620

10. L-alanyl-L-glutamate transport via ABC system (ALAGLUabc)
   L-alanyl-L-glutamate [extracellular] + ATP [cytoplasm] + H2O [cytoplasm] => ADP [cytoplasm] + L-alanyl-L-glutamate [cytoplasm] + H+ [cytoplasm] + phosphate [cytoplasm]
   Genes: FC65_RS01410 or FC65_RS07375 or FC65_RS01420 or FC65_RS07370 or FC65_RS01405 or FC65_RS07385 or FC65_RS08620 or FC65_RS01965 or FC65_RS05405 or FC65_RS01425

11. L-alanylglycine transport via ABC system (ALAGLYabc)
   L-alanylglycine [extracellular] + ATP [cytoplasm] + H2O [cytoplasm] => ADP [cytoplasm] + L-alanylglycine [cytoplasm] + H+ [cytoplasm] + phosphate [cytoplasm]
   Genes: FC65_RS01410 or FC65_RS07375 or FC65_RS01420 or FC65_RS07370 or FC65_RS01405 or FC65_RS01425 or FC65_RS05405 or FC65_RS01965 or FC65_RS08620 or FC65_RS07385

12. L-alanyl-L-histidine transport via ABC system (ALAHISabc)
   L-alanyl-L-histidine [extracellular] + ATP [cytoplasm] + H2O [cytoplasm] => ADP [cytoplasm] + L-alanyl-L-histidine [cytoplasm] + H+ [cytoplasm] + phosphate [cytoplasm]
   Genes: FC65_RS01410 or FC65_RS01420 or FC65_RS07375 or FC65_RS01405 or FC65_RS07370 or FC65_RS01425 or FC65_RS05405 or FC65_RS01965 or FC65_RS08620 or FC65_RS07385

13. L-alanyl-L-leucine transport via ABC system (ALALEUabc)
   L-alanyl-L-leucine [extracellular] + ATP [cytoplasm] + H2O [cytoplasm] => ADP [cytoplasm] + L-alanyl-L-leucine [cytoplasm] + H+ [cytoplasm] + phosphate [cytoplasm]
   Genes: FC65_RS01410 or FC65_RS07375 or FC65_RS01420 or FC65_RS07370 or FC65_RS01405 or FC65_RS01425 or FC65_RS07385 or FC65_RS01965 or FC65_RS08620 or FC65_RS05405

14. L-alanyl-L-threonine transport via ABC system (ALATHRabc)
   L-alanyl-L-threonine [extracellular] + ATP [cytoplasm] + H2O [cytoplasm] => ADP [cytoplasm] + L-alanyl-L-threonine [cytoplasm] + H+ [cytoplasm] + phosphate [cytoplasm]
   Genes: FC65_RS01410 or FC65_RS07375 or FC65_RS01420 or FC65_RS01405 or FC65_RS07370 or FC65_RS05405 or FC65_RS07385 or FC65_RS01965 or FC65_RS08620 or FC65_RS01425

15. arbutin transport via PEP:Pyr PTS (ARBTpts)
   Arbutin [extracellular] + Phosphoenolpyruvate [cytoplasm] => Arbutin 6-phosphate [cytoplasm] + Pyruvate [cytoplasm]
   Genes: (FC65_RS03330 or FC65_RS03325 or FC65_RS11440) and (FC65_RS11440 or FC65_RS03325 or FC65_RS03330) and unknown gene and (FC65_RS03325 or FC65_RS03330 or FC65_RS11440) and FC65_RS08340

16. L-arabinose transport via ABC system (ARBabc), EC 3.6.3.17
   L-arabinose [extracellular] + ATP [cytoplasm] + H2O [cytoplasm] => ADP [cytoplasm] + L-arabinose [cytoplasm] + H+ [cytoplasm] + phosphate [cytoplasm]
   Genes: (unknown gene and FC65_RS08150 and FC65_RS08795) or FC65_RS06295

17. L arginine transport in via proton symport (ARGt2)
   L-arginine [extracellular] + H+ [extracellular] => L-arginine [cytoplasm] + H+ [cytoplasm]

18. Y+Lat2 Utilized Transport (r1667)
   L-arginine [extracellular] + Ornithine [cytoplasm] <=> L-arginine [cytoplasm] + Ornithine [extracellular]
   Genes: FC65_RS03045 or FC65_RS04300 or FC65_RS08675

19. arsenobetaine transport in via ABC system (ARSENBabc)
   Arsenobetaine [extracellular] + ATP [cytoplasm] + H2O [cytoplasm] => ADP [cytoplasm] + Arsenobetaine [cytoplasm] + H+ [cytoplasm] + phosphate [cytoplasm]
   Genes: unknown gene and (FC65_RS10795 or FC65_RS10720) and unknown gene

20. arsenite transport via diffusion (ASO3t)
   arsenite [extracellular] <=> arsenite [cytoplasm]
   Genes: FC65_RS08205

21. Arsenate transport via permease (ASO4t)
   arsenate [extracellular] <=> arsenate [cytoplasm]
   Genes: FC65_RS08205

22. L-aspartate reversible transport via proton symport (ASPt2r)
   L-aspartate [extracellular] + H+ [extracellular] <=> L-aspartate [cytoplasm] + H+ [cytoplasm]

23. Biotin transport via ABC system (BTNabc)
   ATP [cytoplasm] + Biotin [extracellular] + H2O [cytoplasm] => ADP [cytoplasm] + Biotin [cytoplasm] + H+ [cytoplasm] + phosphate [cytoplasm]
   Genes: FC65_RS07570

24. Calcium transport via proton antiport, irreversible (CAt4i)
   calcium(2+) [extracellular] + H+ [cytoplasm] => calcium(2+) [cytoplasm] + H+ [extracellular]

25. cadmium transport out via ABC system (CD2abc1), EC 3.6.3.3, 3.6.3.46
   ATP [cytoplasm] + Cadmium [cytoplasm] + H2O [cytoplasm] => ADP [cytoplasm] + Cadmium [extracellular] + H+ [cytoplasm] + phosphate [cytoplasm]
   Genes: FC65_RS04490 or FC65_RS02015 or FC65_RS03340

26. cadmium transport out via antiport, reversible (CD2t6r)
   Cadmium [cytoplasm] + H+ [extracellular] + potassium [extracellular] <=> Cadmium [extracellular] + H+ [cytoplasm] + potassium [cytoplasm]
   Genes: FC65_RS10065

27. potassium transport via uniport reversible (facilitated diffusion) (Kt1r)
   potassium [extracellular] <=> potassium [cytoplasm]

28. potassium proton antiporter irreversible (Kt3)
   H+ [extracellular] + potassium [cytoplasm] => H+ [cytoplasm] + potassium [extracellular]
   Genes: FC65_RS01710 or FC65_RS01705

29. Zinc transport out via antiport (ZN2t4)
   H+ [extracellular] + potassium [extracellular] + Zinc [cytoplasm] <=> H+ [cytoplasm] + potassium [cytoplasm] + Zinc [extracellular]
   Genes: FC65_RS10065

30. zinc transport via ABC system (ZNabc), EC 3.6.3.5
   ATP [cytoplasm] + H2O [cytoplasm] + Zinc [extracellular] => ADP [cytoplasm] + H+ [cytoplasm] + phosphate [cytoplasm] + Zinc [cytoplasm]
   Genes: FC65_RS06820 and (FC65_RS01655 or FC65_RS10390) and FC65_RS01660

31. cellobiose transport via PEPPyr PTS (CELBpts)
   cellobiose [extracellular] + Phosphoenolpyruvate [cytoplasm] => 6-Phospho-beta-D-glucosyl-(1,4)-D-glucose [cytoplasm] + Pyruvate [cytoplasm]
   Genes: (FC65_RS06585 and (FC65_RS10455 or FC65_RS11490 or FC65_RS03275 or FC65_RS03755)) or FC65_RS06590

32. L-cysteinylglycine transport via ABC system (CGLYabc)
   ATP [cytoplasm] + L-cysteinylglycine [extracellular] + H2O [cytoplasm] => ADP [cytoplasm] + L-cysteinylglycine [cytoplasm] + H+ [cytoplasm] + phosphate [cytoplasm]
   Genes: FC65_RS01410 or FC65_RS07375 or FC65_RS01420 or FC65_RS01405 or FC65_RS07370 or FC65_RS01425 or FC65_RS07385 or FC65_RS01965 or FC65_RS08620 or FC65_RS05405

33. choline transport via ABC system (CHLabc)
   ATP [cytoplasm] + Choline [extracellular] + H2O [cytoplasm] => ADP [cytoplasm] + Choline [cytoplasm] + H+ [cytoplasm] + phosphate [cytoplasm]
   Genes: FC65_RS08250 and FC65_RS08240 and FC65_RS08255 and FC65_RS08245

34. choline transport via proton symport, reversible (CHLt2r)
   Choline [extracellular] + H+ [extracellular] <=> Choline [cytoplasm] + H+ [cytoplasm]
   Genes: FC65_RS01485

35. Choline ABC transport (CHOLabc)
   ATP [cytoplasm] + Choline sulfate [extracellular] + H2O [cytoplasm] => ADP [cytoplasm] + Choline sulfate [cytoplasm] + H+ [cytoplasm] + phosphate [cytoplasm]
   Genes: FC65_RS08240 and FC65_RS08250 and FC65_RS08245 and FC65_RS08255

36. CO2 Transporter via Diffusion (CO2t)
   CO2 [extracellular] <=> CO2 [cytoplasm]

37. cobalt transport in/out via permease (no H+) (COBALTt5)
   Co2+ [cytoplasm] <=> Co2+ [extracellular]
   Genes: FC65_RS07325

38. L-carnitine transport via ABC system (CRNabc)
   ATP [cytoplasm] + L-Carnitine [extracellular] + H2O [cytoplasm] => ADP [cytoplasm] + L-Carnitine [cytoplasm] + H+ [cytoplasm] + phosphate [cytoplasm]
   Genes: FC65_RS08255 and FC65_RS08245 and FC65_RS08250 and FC65_RS08240

39. Crotono-betaine ABC transport (CTBTabc)
   ATP [cytoplasm] + crotonobetaine [extracellular] + H2O [cytoplasm] => ADP [cytoplasm] + crotonobetaine [cytoplasm] + H+ [cytoplasm] + phosphate [cytoplasm]
   Genes: (FC65_RS10720 or FC65_RS10795) and unknown genes

40. diacetyl transport out via proton antiport (DACTt3)
   Diacetyl [cytoplasm] + H+ [extracellular] => Diacetyl [extracellular] + H+ [cytoplasm]

41. D-Alanine Transport via Proton Symport (DALAt2r)
   D-alanine [extracellular] + H+ [extracellular] <=> D-alanine [cytoplasm] + H+ [cytoplasm]
   Genes: FC65_RS06385 or (unknown gene and FC65_RS06385)

42. Deoxyribose transport via ABC system (DRIBabc)
   ATP [cytoplasm] + 2-deoxy-D-ribose [extracellular] + H2O [cytoplasm] => ADP [cytoplasm] + 2-deoxy-D-ribose [cytoplasm] + H+ [cytoplasm] + phosphate [cytoplasm]
   Genes: unknown gene and FC65_RS09740 and unknown genes

43. d_Serine transport via proton symport (DSERt2r)
   H+ [extracellular] + D-serine [extracellular] <=> H+ [cytoplasm] + D-serine [cytoplasm]
   Genes: FC65_RS06385

44. D-Lactate Transport via Proton Symport (D_LACt2)
   H+ [extracellular] + D-lactate [extracellular] <=> H+ [cytoplasm] + D-lactate [cytoplasm]

45. ethanol reversible transport via proton symport (ETOHt2r)
   Ethanol [extracellular] + H+ [extracellular] <=> Ethanol [cytoplasm] + H+ [cytoplasm]

46. iron (II) transport via ABC system (FE2abc)
   ATP [cytoplasm] + Fe2+ [extracellular] + H2O [cytoplasm] => ADP [cytoplasm] + Fe2+ [cytoplasm] + H+ [cytoplasm] + phosphate [cytoplasm]

47. iron (III) transport via ABC system (FE3abc), EC 3.6.3.30
   ATP [cytoplasm] + Fe3+ [extracellular] + H2O [cytoplasm] => ADP [cytoplasm] + Fe3+ [cytoplasm] + H+ [cytoplasm] + phosphate [cytoplasm]

48. Folate Transport via Proton Symport (FOLt)
   Folate [extracellular] + H+ [extracellular] <=> Folate [cytoplasm] + H+ [cytoplasm]

49. formate transport in via proton symport (FORt2r)
   Formate [extracellular] + H+ [extracellular] <=> Formate [cytoplasm] + H+ [cytoplasm]
   Genes: FC65_RS05955

50. D-fructose transport via PEP:Pyr PTS (FRUpts)
   D-Fructose [extracellular] + Phosphoenolpyruvate [cytoplasm] => D-Fructose 1-phosphate [cytoplasm] + Pyruvate [cytoplasm]
   Genes: unknown gene and FC65_RS05385 and FC65_RS08340 and FC65_RS05385 and (FC65_RS05385 or FC65_RS06085)

51. Galactitol transport via PEP:Pyr PTS (GALTpts)
   galactitol [extracellular] + Phosphoenolpyruvate [cytoplasm] => Galactitol 1-phosphate [cytoplasm] + Pyruvate [cytoplasm]
   Genes: unknown genes and FC65_RS08340

52. D-glucosamine transport via PEP:Pyr PTS (GAMpts)
   D-Glucosamine [extracellular] + Phosphoenolpyruvate [cytoplasm] => D-Glucosamine 6-phosphate [cytoplasm] + Pyruvate [cytoplasm]
   Genes: unknown gene and FC65_RS08340

53. gbbtn[c] ABC transport (GBBTNabc)
   ATP [cytoplasm] + gamma-butyrobetaine [extracellular] + H2O [cytoplasm] => ADP [cytoplasm] + gamma-butyrobetaine [cytoplasm] + H+ [cytoplasm] + phosphate [cytoplasm]
   Genes: unknown gene and (FC65_RS10795 or FC65_RS10720) and unknown gene

54. D-gluconate transport via proton symport, reversible (GLCNt2r)
   D-gluconate [extracellular] + H+ [extracellular] <=> D-gluconate [cytoplasm] + H+ [cytoplasm]
   Genes: FC65_RS04640 or FC65_RS01590

55. D-glucose transport via ABC system (GLCabc), EC 3.6.3.17
   ATP [cytoplasm] + D-glucose [extracellular] + H2O [cytoplasm] => ADP [cytoplasm] + D-glucose [cytoplasm] + H+ [cytoplasm] + phosphate [cytoplasm]
   Genes: (unknown gene and FC65_RS08795 and FC65_RS08150) or FC65_RS06295

56. D-glucose transport via PEP:Pyr PTS (GLCpts)
   D-glucose [extracellular] + Phosphoenolpyruvate [cytoplasm] => D-Glucose 6-phosphate [cytoplasm] + Pyruvate [cytoplasm]
   Genes: unknown genes and FC65_RS08340

57. L-glutamine transport via ABC system (GLNabc), EC 3.6.3.21
   ATP [cytoplasm] + L-glutamine [extracellular] + H2O [cytoplasm] => ADP [cytoplasm] + L-glutamine [cytoplasm] + H+ [cytoplasm] + phosphate [cytoplasm]
   Genes: unknown gene and FC65_RS09800 and unknown gene

58. L-glutamate transport via ABC system (GLUabc), EC 3.6.3.21
   ATP [cytoplasm] + L-glutamate [extracellular] + H2O [cytoplasm] => ADP [cytoplasm] + L-glutamate [cytoplasm] + H+ [cytoplasm] + phosphate [cytoplasm]
   Genes: FC65_RS03820 or FC65_RS02990

59. L-glutamate transport via proton symport, reversible (GLUt2r)
   L-glutamate [extracellular] + H+ [extracellular] <=> L-glutamate [cytoplasm] + H+ [cytoplasm]
   Genes: FC65_RS08390

60. Na+/glutamate symport (reversible) (GLUt4r)
   L-glutamate [extracellular] + Sodium [extracellular] <=> L-glutamate [cytoplasm] + Sodium [cytoplasm]
   Genes: FC65_RS08390

61. Glycyl-L-asparagine transport via ABC system (GLYASNabc)
   ATP [cytoplasm] + Glycyl-L-asparagine [extracellular] + H2O [cytoplasm] => ADP [cytoplasm] + Glycyl-L-asparagine [cytoplasm] + H+ [cytoplasm] + phosphate [cytoplasm]
   Genes: FC65_RS01410 or FC65_RS01420 or FC65_RS07375 or FC65_RS01405 or FC65_RS07370 or FC65_RS07385 or FC65_RS08620 or FC65_RS01965 or FC65_RS05405 or FC65_RS01425

62. Glycyl-L-aspartate transport via ABC system (GLYASPabc)
   ATP [cytoplasm] + Glycyl-L-aspartate [extracellular] + H2O [cytoplasm] => ADP [cytoplasm] + Glycyl-L-aspartate [cytoplasm] + H+ [cytoplasm] + phosphate [cytoplasm]
   Genes: FC65_RS01410 or FC65_RS07375 or FC65_RS01420 or FC65_RS07370 or FC65_RS01405 or FC65_RS08620 or FC65_RS01965 or FC65_RS07385 or FC65_RS05405 or FC65_RS01425

63. Glycine betaine transport via ABC system (GLYBabc)
   ATP [cytoplasm] + glycine betaine [extracellular] + H2O [cytoplasm] => ADP [cytoplasm] + glycine betaine [cytoplasm] + H+ [cytoplasm] + phosphate [cytoplasm]
   Genes: (unknown gene and (FC65_RS10720 or FC65_RS10795) and unknown gene) or FC65_RS06905

64. Glycine betaine transport via proton symport, reversible (GLYBt2r)
   glycine betaine [extracellular] + H+ [extracellular] <=> glycine betaine [cytoplasm] + H+ [cytoplasm]
   Genes: FC65_RS01485

65. Gly-Cys ABC transporter (GLYCYSabc)
   ATP [cytoplasm] + Gly-Cys [extracellular] + H2O [cytoplasm] => ADP [cytoplasm] + Gly-Cys [cytoplasm] + H+ [cytoplasm] + phosphate [cytoplasm]
   Genes: FC65_RS01410 or FC65_RS07375 or FC65_RS01420 or FC65_RS01405 or FC65_RS07370 or FC65_RS08620 or FC65_RS01965 or FC65_RS07385 or FC65_RS05405 or FC65_RS01425

66. Glycerol Transport via Channel (GLYCt)
   Glycerol [cytoplasm] <=> Glycerol [extracellular]
   Genes: FC65_RS10530 or FC65_RS10325 or FC65_RS03765

67. Glycyl-L-glutamine transport via ABC system (GLYGLNabc)
   ATP [cytoplasm] + Glycyl-L-glutamine [extracellular] + H2O [cytoplasm] => ADP [cytoplasm] + Glycyl-L-glutamine [cytoplasm] + H+ [cytoplasm] + phosphate [cytoplasm]
   Genes: FC65_RS01410 or FC65_RS01420 or FC65_RS07375 or FC65_RS07370 or FC65_RS01405 or FC65_RS01965 or FC65_RS08620 or FC65_RS07385 or FC65_RS05405 or FC65_RS01425

68. Glycyl-L-glutamate transport via ABC system (GLYGLUabc)
   ATP [cytoplasm] + Glycyl-L-glutamate [extracellular] + H2O [cytoplasm] => ADP [cytoplasm] + Glycyl-L-glutamate [cytoplasm] + H+ [cytoplasm] + phosphate [cytoplasm]
   Genes: FC65_RS01410 or FC65_RS07375 or FC65_RS01420 or FC65_RS01405 or FC65_RS07370 or FC65_RS08620 or FC65_RS01965 or FC65_RS07385 or FC65_RS05405 or FC65_RS01425

69. Transport of Glycylleucine by the Apical Pept1 Amino Acid Transporters (GLYLEUPEPT1tc)
   Glycylleucine [extracellular] + H+ [extracellular] => Glycylleucine [cytoplasm] + H+ [cytoplasm]
   Genes: FC65_RS01410 or FC65_RS07375 or FC65_RS01420 or FC65_RS07370 or FC65_RS01405 or FC65_RS07385 or FC65_RS08620 or FC65_RS01965 or FC65_RS05405 or FC65_RS01425

70. Glycyl-L-methionine transport via ABC system (GLYMETabc)
   ATP [cytoplasm] + Glycyl-L-methionine [extracellular] + H2O [cytoplasm] => ADP [cytoplasm] + Glycyl-L-methionine [cytoplasm] + H+ [cytoplasm] + phosphate [cytoplasm]
   Genes: FC65_RS01410 or FC65_RS07375 or FC65_RS01420 or FC65_RS07370 or FC65_RS01405 or FC65_RS05405 or FC65_RS08620 or FC65_RS01965 or FC65_RS07385 or FC65_RS01425

71. Glycyl-L-phenylalanine transport via ABC system (GLYPHEabc)
   ATP [cytoplasm] + Glycylphenylalanine [extracellular] + H2O [cytoplasm] => ADP [cytoplasm] + Glycylphenylalanine [cytoplasm] + H+ [cytoplasm] + phosphate [cytoplasm]
   Genes: FC65_RS01410 or FC65_RS07375 or FC65_RS01420 or FC65_RS01405 or FC65_RS07370 or FC65_RS01425 or FC65_RS07385 or FC65_RS08620 or FC65_RS01965 or FC65_RS05405

72. Glycyl-L-proline transport via ABC system (GLYPROabc)
   ATP [cytoplasm] + Glycylproline [extracellular] + H2O [cytoplasm] => ADP [cytoplasm] + Glycylproline [cytoplasm] + H+ [cytoplasm] + phosphate [cytoplasm]
   Genes: FC65_RS01410 or FC65_RS07375 or FC65_RS01420 or FC65_RS07370 or FC65_RS01405 or FC65_RS07385 or FC65_RS08620 or FC65_RS01965 or FC65_RS05405 or FC65_RS01425

73. Glycyl-L-tyrosine transport via ABC system (GLYTYRabc)
   ATP [cytoplasm] + Glycyl-L-tyrosine [extracellular] + H2O [cytoplasm] => ADP [cytoplasm] + Glycyl-L-tyrosine [cytoplasm] + H+ [cytoplasm] + phosphate [cytoplasm]
   Genes: FC65_RS01410 or FC65_RS01420 or FC65_RS07375 or FC65_RS07370 or FC65_RS01405 or FC65_RS01425 or FC65_RS05405 or FC65_RS08620 or FC65_RS01965 or FC65_RS07385

74. Glycine Reversible Transport via Proton Symport (GLYt2r)
   Glycine [extracellular] + H+ [extracellular] <=> Glycine [cytoplasm] + H+ [cytoplasm]
   Genes: FC65_RS01485 or FC65_RS06385

75. H2O Transport via Diffusion (H2Ot)
   H2O [extracellular] <=> H2O [cytoplasm]

76. Heme transport via ABC system (HEMEti), EC 3.6.3.41
   ATP [cytoplasm] + H2O [cytoplasm] + Protoheme [extracellular] => ADP [cytoplasm] + H+ [cytoplasm] + Protoheme [cytoplasm] + phosphate [cytoplasm]

77. Mercury (Hg+2) ABC transporter (HG2abc)
   ATP [cytoplasm] + H2O [cytoplasm] + Hg2+ [cytoplasm] => ADP [cytoplasm] + H+ [cytoplasm] + Hg2+ [extracellular] + phosphate [cytoplasm]
   Genes: FC65_RS04490 or FC65_RS03340 or FC65_RS02015

78. L-histidine reversible transport via proton symport (HISt2r)
   H+ [extracellular] + L-histidine [extracellular] <=> H+ [cytoplasm] + L-histidine [cytoplasm]

79. Hypoxanthine Transport (HYXNt)
   Hypoxanthine [extracellular] <=> Hypoxanthine [cytoplasm]
   Genes: FC65_RS06860 or FC65_RS06810

80. L-isoleucine reversible transport via proton symport (ILEt2r)
   H+ [extracellular] + L-isoleucine [extracellular] <=> H+ [cytoplasm] + L-isoleucine [cytoplasm]

81. Lactose transport via PEP:Pyr PTS (LACpts), EC 2.8.3.1
   Lactose [extracellular] + Phosphoenolpyruvate [cytoplasm] => Lactose 6-phosphate [cytoplasm] + Pyruvate [cytoplasm]
   Genes: FC65_RS00770

82. L-leucine reversible transport via proton symport (LEUt2r)
   H+ [extracellular] + L-leucine [extracellular] <=> H+ [cytoplasm] + L-leucine [cytoplasm]

83. L-lysine reversible transport via proton symport (LYSt2r)
   H+ [extracellular] + L-lysine [extracellular] <=> H+ [cytoplasm] + L-lysine [cytoplasm]
   Genes: FC65_RS04600 or FC65_RS09030

84. L-Lactate Reversible Transport via Proton Symport (L_LACt2r)
   H+ [extracellular] + L-lactate [extracellular] <=> H+ [cytoplasm] + L-lactate [cytoplasm]

85. na1[c]/malate symporter (MALNAt)
   L-malate [extracellular] + Sodium [extracellular] <=> L-malate [cytoplasm] + Sodium [cytoplasm]
   Genes: FC65_RS01020

86. L-malate reversible transport via proton symport (MALt2r)
   H+ [extracellular] + L-malate [extracellular] <=> H+ [cytoplasm] + L-malate [cytoplasm]
   Genes: FC65_RS01020

87. maltohexaose transport via ABC system (MALTHXabc)
   ATP [cytoplasm] + H2O [cytoplasm] + Maltohexaose [extracellular] => ADP [cytoplasm] + H+ [cytoplasm] + Maltohexaose [cytoplasm] + phosphate [cytoplasm]
   Genes: FC65_RS06310 or FC65_RS06305 or FC65_RS06315

88. Maltotriose transport via ABC system (MALTTRabc), EC 3.6.3
   ATP [cytoplasm] + H2O [cytoplasm] + maltotriose [extracellular] => ADP [cytoplasm] + H+ [cytoplasm] + maltotriose [cytoplasm] + phosphate [cytoplasm]
   Genes: FC65_RS06310 and FC65_RS06305 and unknown gene and FC65_RS06315

89. maltose transport via ABC system (MALTabc), EC 3.6.3.19
   ATP [cytoplasm] + H2O [cytoplasm] + Maltose [extracellular] => ADP [cytoplasm] + H+ [cytoplasm] + Maltose [cytoplasm] + phosphate [cytoplasm]
   Genes: (unknown gene and FC65_RS08150 and FC65_RS08795) or FC65_RS06295 or (FC65_RS06315 and FC65_RS06310 and FC65_RS06305)

90. maltose transport via PEP:Pyr PTS (MALTpts)
   Maltose [extracellular] + Phosphoenolpyruvate [cytoplasm] => Maltose 6-phosphate [cytoplasm] + Pyruvate [cytoplasm]
   Genes: unknown gene and FC65_RS08340 and unknown genes

91. mannotriose transport via ABC transporter (MANTRabc)
   ATP [cytoplasm] + H2O [cytoplasm] + mannotriose (beta-1,4) [extracellular] => ADP [cytoplasm] + H+ [cytoplasm] + mannotriose (beta-1,4) [cytoplasm] + phosphate [cytoplasm]

92. D-mannose transport via PEP:Pyr PTS (MANpts)
   D-Mannose [extracellular] + Phosphoenolpyruvate [cytoplasm] => D-Mannose 6-phosphate [cytoplasm] + Pyruvate [cytoplasm]
   Genes: FC65_RS05915 or FC65_RS07095 or (FC65_RS08340 and (FC65_RS07110 or FC65_RS07105 or FC65_RS09665 or FC65_RS04060) and (FC65_RS07105 or FC65_RS07110 or FC65_RS04055) and unknown gene and (FC65_RS07100 or FC65_RS05910 or FC65_RS04050))

93. L-methionyl-L-alanine transport via ABC system (METALAabc)
   ATP [cytoplasm] + H2O [cytoplasm] + L-methionyl-L-alanine [extracellular] => ADP [cytoplasm] + H+ [cytoplasm] + L-methionyl-L-alanine [cytoplasm] + phosphate [cytoplasm]
   Genes: FC65_RS01410 or FC65_RS07375 or FC65_RS01420 or FC65_RS01405 or FC65_RS07370 or FC65_RS01425 or FC65_RS07385 or FC65_RS01965 or FC65_RS08620 or FC65_RS05405

94. D-methionine transport via ABC system (METDabc)
   ATP [cytoplasm] + H2O [cytoplasm] + D-Methionine [extracellular] => ADP [cytoplasm] + H+ [cytoplasm] + D-Methionine [cytoplasm] + phosphate [cytoplasm]
   Genes: unknown gene and (FC65_RS01295 or FC65_RS06025) and (FC65_RS06030 or FC65_RS01290)

95. L-methionine S-oxide transport via ABC system (METSOX1abc)
   ATP [cytoplasm] + H2O [cytoplasm] + L-Methionine Sulfoxide [extracellular] => ADP [cytoplasm] + H+ [cytoplasm] + L-Methionine Sulfoxide [cytoplasm] + phosphate [cytoplasm]
   Genes: (FC65_RS06030 or FC65_RS01290) and unknown gene and (FC65_RS01295 or FC65_RS06025)

96. L-methionine R-oxide transport via ABC system (METSOX2abc)
   ATP [cytoplasm] + H2O [cytoplasm] + L-methionine-R-sulfoxide [extracellular] => ADP [cytoplasm] + H+ [cytoplasm] + L-methionine-R-sulfoxide [cytoplasm] + phosphate [cytoplasm]
   Genes: (FC65_RS06025 or FC65_RS01295) and unknown gene and (FC65_RS01290 or FC65_RS06030)

97. L-methionine transport via ABC system (METabc)
   ATP [cytoplasm] + H2O [cytoplasm] + L-methionine [extracellular] => ADP [cytoplasm] + H+ [cytoplasm] + L-methionine [cytoplasm] + phosphate [cytoplasm]
   Genes: unknown gene and (FC65_RS01295 or FC65_RS06025) and (FC65_RS06030 or FC65_RS01290)

98. Menaquinone secretion (menaquinone 7) (MK7te)
   Menaquinone 7 [extracellular] => Menaquinone 7 [cytoplasm]

99. mannitol transport via PEP:Pyr PTS (MNLpts)
   D-Mannitol [extracellular] + Phosphoenolpyruvate [cytoplasm] => D-Mannitol 1-phosphate [cytoplasm] + Pyruvate [cytoplasm]
   Genes: FC65_RS05925 and FC65_RS05930 and unknown gene and FC65_RS05925 and FC65_RS08340

100. manganese transport in via proton symport (MNt2)
   H+ [extracellular] + Mn2+ [extracellular] => H+ [cytoplasm] + Mn2+ [cytoplasm]
   Genes: FC65_RS09715 or FC65_RS04655

101. Nicotinic acid transport by proton symport reversible (NACt2r)
   H+ [cytoplasm] + Nicotinate [cytoplasm] <=> H+ [extracellular] + Nicotinate [extracellular]

102. Transport of Ammonium ion (NH4tb), EC 3.2.1.18
   Ammonium [extracellular] <=> Ammonium [cytoplasm]

103. nitrite transport in via proton symport, reversible (NO2t2r)
   H+ [extracellular] + Nitrite [extracellular] <=> H+ [cytoplasm] + Nitrite [cytoplasm]
   Genes: FC65_RS05955

104. O2 transport in via diffusion (O2t5i)
   O2 [extracellular] => O2 [cytoplasm]

105. Lead (Pb+2) ABC transporter (PBt)
   ATP [cytoplasm] + H2O [cytoplasm] + Lead [cytoplasm] => ADP [cytoplasm] + H+ [cytoplasm] + Lead [extracellular] + phosphate [cytoplasm]
   Genes: FC65_RS03340 or FC65_RS02015 or FC65_RS04490

106. L-phenylalanine reversible transport via proton symport (PHEt2r)
   H+ [extracellular] + L-phenylalanine [extracellular] <=> H+ [cytoplasm] + L-phenylalanine [cytoplasm]

107. phosphate transport via ABC system (PIabc), EC 3.6.3.27
   ATP [cytoplasm] + H2O [cytoplasm] + phosphate [extracellular] => ADP [cytoplasm] + H+ [cytoplasm] + 2 phosphate [cytoplasm]
   Genes: (FC65_RS07400 or FC65_RS09195) and FC65_RS07410 and FC65_RS07405 and (FC65_RS07415 or FC65_RS07420)

108. Pantothenate sodium symporter (PNTOt4)
   Sodium [extracellular] + (R)-Pantothenate [extracellular] => Sodium [cytoplasm] + (R)-Pantothenate [cytoplasm]

109. L-proline transport via ABC system (PROabc)
   ATP [cytoplasm] + H2O [cytoplasm] + L-proline [extracellular] => ADP [cytoplasm] + H+ [cytoplasm] + phosphate [cytoplasm] + L-proline [cytoplasm]
   Genes: FC65_RS06905

110. Putrescine-ABC transport (PTRCabc), EC 3.6.3.31
   ATP [cytoplasm] + H2O [cytoplasm] + Putrescine [extracellular] => ADP [cytoplasm] + H+ [cytoplasm] + phosphate [cytoplasm] + Putrescine [cytoplasm]
   Genes: unknown genes and FC65_RS06900 and unknown gene

111. Ubiquinone-8 uptake via ABC transporter (Q8abc)
   ATP [cytoplasm] + H2O [cytoplasm] + Ubiquinone-8 [extracellular] => ADP [cytoplasm] + H+ [cytoplasm] + phosphate [cytoplasm] + Ubiquinone-8 [cytoplasm]

112. riboflavin transport in via proton symport reversible (RIBFLVt2r)
   H+ [extracellular] + Riboflavin [extracellular] <=> H+ [cytoplasm] + Riboflavin [cytoplasm]
   Genes: FC65_RS06040

113. salicin transport via PEP:Pyr PTS (SALCpts)
   Phosphoenolpyruvate [cytoplasm] + Salicin [extracellular] => Pyruvate [cytoplasm] + Salicin 6-phosphate [cytoplasm]
   Genes: (FC65_RS03325 or FC65_RS03330 or FC65_RS11440) and (FC65_RS11440 or FC65_RS03330 or FC65_RS03325) and unknown gene and (FC65_RS03325 or FC65_RS03330 or FC65_RS11440) and FC65_RS08340

114. D sorbitol transport via PEPPyr PTS (SBTpts)
   Phosphoenolpyruvate [cytoplasm] + D-glucitol [extracellular] => Pyruvate [cytoplasm] + D-Sorbitol 6-phosphate [cytoplasm]
   Genes: unknown gene and FC65_RS08340 and unknown genes and FC65_RS04425

115. L-serine reversible transport via proton symport (SERt2r)
   H+ [extracellular] + L-serine [extracellular] <=> H+ [cytoplasm] + L-serine [cytoplasm]
   Genes: FC65_RS06385

116. Siroheme transport via ABC system (SHEMEabc)
   ATP [cytoplasm] + H2O [cytoplasm] + Siroheme [extracellular] => ADP [cytoplasm] + H+ [cytoplasm] + phosphate [cytoplasm] + Siroheme [cytoplasm]

117. sulfate transport in via proton symport (SO4t2)
   H+ [extracellular] + sulfate [extracellular] <=> H+ [cytoplasm] + sulfate [cytoplasm]

118. spermidine transport via ABC system (SPMDabc), EC 3.6.3.31
   ATP [cytoplasm] + H2O [cytoplasm] + Spermidine [extracellular] => ADP [cytoplasm] + H+ [cytoplasm] + phosphate [cytoplasm] + Spermidine [cytoplasm]
   Genes: unknown genes and FC65_RS06900 and unknown genes

119. stachyose transport via ABC system (import) (STYSabc)
   ATP [cytoplasm] + H2O [cytoplasm] + Stachyose [extracellular] => ADP [cytoplasm] + H+ [cytoplasm] + phosphate [cytoplasm] + Stachyose [cytoplasm]

120. succinate transport via proton symport (SUCCt2r)
   H+ [extracellular] + Succinate [extracellular] <=> H+ [cytoplasm] + Succinate [cytoplasm]

121. sucrose transport via PEP:Pyr PTS (SUCpts), EC 2.7.1.69
   Phosphoenolpyruvate [cytoplasm] + Sucrose [extracellular] => Pyruvate [cytoplasm] + Sucrose 6-phosphate [cytoplasm]
   Genes: FC65_RS01305 and FC65_RS01305 and unknown gene and FC65_RS08340

122. thiamine transport via ABC system (THMabc)
   ATP [cytoplasm] + H2O [cytoplasm] + Thiamin [extracellular] => ADP [cytoplasm] + H+ [cytoplasm] + phosphate [cytoplasm] + Thiamin [cytoplasm]
   Genes: unknown gene and FC65_RS03930 and FC65_RS03935

123. L-threonine reversible transport via proton symport (THRt2r)
   H+ [extracellular] + L-threonine [extracellular] <=> H+ [cytoplasm] + L-threonine [cytoplasm]

124. trehalose transport via PEP:Pyr PTS (TREpts), EC 2.7.1.69
   Phosphoenolpyruvate [cytoplasm] + Trehalose [extracellular] => Pyruvate [cytoplasm] + alpha,alpha-Trehalose 6-phosphate [cytoplasm]
   Genes: FC65_RS02035 and unknown gene and FC65_RS02035 and FC65_RS08340

125. L-tryptophan reversible transport via proton symport (TRPt2r)
   H+ [extracellular] + L-tryptophan [extracellular] <=> H+ [cytoplasm] + L-tryptophan [cytoplasm]

126. L-tyrosine reversible transport via proton symport (TYRt2r)
   H+ [extracellular] + L-tyrosine [extracellular] <=> H+ [cytoplasm] + L-tyrosine [cytoplasm]

127. uracil transport in via proton symport (URAt2)
   H+ [extracellular] + uracil [extracellular] => H+ [cytoplasm] + uracil [cytoplasm]
   Genes: FC65_RS01150

128. L-valine reversible transport via proton symport (VALt2r)
   H+ [extracellular] + L-valine [extracellular] <=> H+ [cytoplasm] + L-valine [cytoplasm]

129. xanthine transport in via proton symport (XANt2r)
   H+ [extracellular] + Xanthine [extracellular] <=> H+ [cytoplasm] + Xanthine [cytoplasm]
   Genes: FC65_RS06525

130. D-Xylose Reversible Transport (XYLt)
   aldehydo-D-xylose [extracellular] <=> aldehydo-D-xylose [cytoplasm]
   Genes: FC65_RS07035

131. Major Facilitator(MFS) TCDB:2.A.1.14.6 (r2137)
   Chloride [extracellular] <=> Chloride [cytoplasm]

132. Copper transport via ABC system (Cuabc), EC 3.6.3.4
   ATP [cytoplasm] + Cu2+ [extracellular] + H2O [cytoplasm] => ADP [cytoplasm] + Cu2+ [cytoplasm] + H+ [cytoplasm] + phosphate [cytoplasm]
   Genes: FC65_RS04490 or FC65_RS03340 or FC65_RS02015

133. Copper export via ATPase (Cut1), EC 3.6.3, 3.6.3.4
   ATP [cytoplasm] + Cu2+ [cytoplasm] + H2O [cytoplasm] => ADP [cytoplasm] + Cu2+ [extracellular] + H+ [cytoplasm] + phosphate [cytoplasm]
   Genes: FC65_RS03340 or FC65_RS02015 or FC65_RS04490

134. magnesium transport via ABC system (MG2abc), EC 3.6.3.2
   ATP [cytoplasm] + H2O [cytoplasm] + magnesium [extracellular] => ADP [cytoplasm] + H+ [cytoplasm] + magnesium [cytoplasm] + phosphate [cytoplasm]

135. magnesium transport in/out via permease (no H+) (MGt5)
   magnesium [cytoplasm] <=> magnesium [extracellular]
   Genes: FC65_RS07325

136. D-ribose transport out via ABC system (RIBABCte)
   ATP [cytoplasm] + H2O [cytoplasm] + D-ribose [cytoplasm] => ADP [cytoplasm] + H+ [cytoplasm] + phosphate [cytoplasm] + D-ribose [extracellular]
   Genes: unknown gene and FC65_RS09740 and unknown genes

137. D-ribose transport via ABC system (RIBabc), EC 3.6.3.17
   ATP [cytoplasm] + H2O [cytoplasm] + D-ribose [extracellular] => ADP [cytoplasm] + H+ [cytoplasm] + phosphate [cytoplasm] + D-ribose [cytoplasm]
   Genes: unknown genes and FC65_RS09740 and unknown gene) or FC65_RS09735